Biotin metabolism - Streptomyces sp. ID38640
KEGG pathway stid00780
Organism: Streptomyces sp. ID38640 (Prokaryotes > Bacteria > Actinomycetota > Streptomyces)
The steps and any description are KEGG's general ones. This genome's genes are matched to them by orthology.
Only part of this genome's gene assignments is listed here.
Class: Metabolism > Metabolism of cofactors and vitamins

Biotin (vitamin H or vitamin B7) is the essential cofactor of biotin-dependent carboxylases, such as pyruvate carboxylase and acetyl-CoA carboxylase. Mammals cannot synthesize biotin, while in bacteria, fungi, and plants it is synthesized from pimelate thioester through different pathways. In E. coli and many organisms, pimelate thioester is derived from malonyl-ACP. The pathway starts with the methylation to malonyl-ACP methyl ester, followed by the fatty acid chain elongation cycle to form pimeloyl-ACP methyl ester, which is then demethylated to form pimeloyl-ACP. Pimeloyl-ACP is converted to biotin through the final four steps in the biotin bicyclic ring assembly, which are conserved among biotin-producing organisms. In B. subtilis, biotin is derived from pimeloyl-ACP formed by oxidative cleavage of long-chain acyl-ACPs. Some bacteria synthesize biotin from pimeloyl-CoA derived from pimelate. Biotin is covalently attached to biotin-dependent carboxylase by biotin protein ligase, also known as holocarboxylase synthase in mammals, to form an active holocarboxylase. After degradation of the biotinylated carboxylase into biocytin, it is further degraded by biotinidase to release free biotin, which is recycled in holocarboxylase synthesis. Biotin is catabolized by beta-oxidation of the valeric acid side chain or oxidation of sulfur in the heterocyclic ring.

## Reactions
- Malonyl-[acp] methyl ester => 3-Ketoglutaryl-[acp] methyl ester. Malonyl-[acp] methyl ester + Malonyl-[acyl-carrier protein] <=> 3-Ketoglutaryl-[acp] methyl ester + CO2 + Acyl-carrier protein (R10115, EC 2.3.1.179). Catalysed by 3-oxoacyl-[acyl-carrier-protein] synthase II: G7Z12_24415.
- 3-Ketoglutaryl-[acp] methyl ester => 3-Hydroxyglutaryl-[acp] methyl ester. 3-Ketoglutaryl-[acp] methyl ester + NADPH + H+ <=> 3-Hydroxyglutaryl-[acp] methyl ester + NADP+ (R10116, EC 1.1.1.100). Catalysed by 3-oxoacyl-[acyl-carrier protein] reductase: G7Z12_33480.
- Glutaryl-[acp] methyl ester => 3-Ketopimeloyl-[acp] methyl ester. Glutaryl-[acp] methyl ester + Malonyl-[acyl-carrier protein] <=> 3-Ketopimeloyl-[acp] methyl ester + CO2 + Acyl-carrier protein (R10119, EC 2.3.1.179). Catalysed by 3-oxoacyl-[acyl-carrier-protein] synthase II: G7Z12_24415.
- 3-Ketopimeloyl-[acp] methyl ester => 3-Hydroxypimeloyl-[acp] methyl ester. 3-Ketopimeloyl-[acp] methyl ester + NADPH + H+ <=> 3-Hydroxypimeloyl-[acp] methyl ester + NADP+ (R10120, EC 1.1.1.100). Catalysed by 3-oxoacyl-[acyl-carrier protein] reductase: G7Z12_33480.
- 7,8-Diaminononanoate => Dethiobiotin. ATP + 7,8-Diaminononanoate + CO2 <=> ADP + Orthophosphate + Dethiobiotin (R03182, EC 6.3.3.3). Catalysed by dethiobiotin synthetase: bioD (G7Z12_03000).
- Dethiobiotin => Biotin. Dethiobiotin + Sulfur donor + 2 S-Adenosyl-L-methionine + 2 e- + 2 H+ <=> Biotin + 2 L-Methionine + 2 5'-Deoxyadenosine (R01078, EC 2.8.1.6). Catalysed by biotin synthase: bioB (G7Z12_02990).
- 8-Amino-7-(carboxyamino)nonanoate => Dethiobiotin. 8-Amino-7-(carboxyamino)nonanoate + ATP <=> Dethiobiotin + ADP + Orthophosphate (R12934, EC 6.3.3.3). Catalysed by dethiobiotin synthetase: bioD.

## Modules complete in this genome
- Biotin biosynthesis, pimeloyl-ACP/CoA => biotin (M00123)
